One subsystem of Mada85 (Talon-Jost/SynCom), a genome-scale metabolic model of an organism or community that the file does not name: 7 reactions.

- Glycerol-3-phosphate + Menaquinone 7 => Glycerone-phosphate + mql7 in the cytosol. glycerol-3-phosphate dehydrogenase (menaquinone 7) (EC 1.1.5.3), no gene assigned.
- Glycerol-3-phosphate + Ubiquinone-8 => Glycerone-phosphate + Ubiquinol-8 in the cytosol. sn-glycerol 3-phosphate:ubiquinone-8 oxidoreductase (EC 1.1.5.3), no gene assigned.
- Glycerol-3-phosphate + Menaquinone 8 => Glycerone-phosphate + Menaquinol 8 in the cytosol. glycerol-3-phosphate dehydrogenase (menaquinone-8) (EC 1.1.5.3), no gene assigned.
- Glycerol-3-phosphate + 2-Demethylmenaquinone 8 => Glycerone-phosphate + 2-Demethylmenaquinol 8 in the cytosol. anaerobic glycerol-3-phosphate dehydrogenase (EC 1.1.5.3), no gene assigned.
- Glycerol-3-phosphate + methylmenaquinone 7 => Glycerone-phosphate + methymenaquinol 7 in the cytosol. glycerol-3-phosphate dehydrogenase (methylmenaquinone 7) (EC 1.1.5.3), no gene assigned.
- Glycerol-3-phosphate + Q => Glycerone-phosphate + QH2 in the cytosol. sn-glycerol 3-phosphate:ubiquinone oxidoreductase (EC 1.1.5.3), no gene assigned.
- Glycerol-3-phosphate + Chinone => Glycerone-phosphate + Quinol in the cytosol. sn-glycerol 3-phosphate:quinone oxidoreductase (EC 1.1.5.3), no gene assigned.

Subsystem: glycerophosphodiester degradation